GCA_000026225.1 (dienerlab/2026_strain_course): pyrimidine ribonucleosides salvage III
Organism: an organism or community that the file does not name
6 reactions and 7 genes.

1. Uridine ribohydrolase, EC 3.2.2.3
   H2O + Uridine <=> Uracil + D-Ribose  (cytosol)
   Genes: CU928158_2_10 or CU928158_2_21 or CU928158_2_2136 or CU928158_2_2326 or CU928158_2_2327 or CU928158_2_591

2. Uridine ribohydrolase, EC 3.2.2.3
   H2O + Uridine <=> Uracil + beta-D-Ribofuranose  (cytosol)
   Genes: CU928158_2_10 or CU928158_2_21 or CU928158_2_2136 or CU928158_2_2326 or CU928158_2_2327 or CU928158_2_591

3. Cytidine ribohydrolase, EC 3.2.2.3
   H2O + Cytidine <=> Cytosine + D-Ribose  (cytosol)
   Genes: CU928158_2_10 or CU928158_2_21 or CU928158_2_2136 or CU928158_2_2326 or CU928158_2_2327 or CU928158_2_591

4. Cytosine aminohydrolase, EC 3.5.4.1
   H2O + H+ + Cytosine => NH3 + Uracil  (cytosol)
   Genes: CU928158_2_2650

5. 5-Methylcytosine aminohydrolase, EC 3.5.4.1
   H2O + H+ + 5-Methylcytosine => NH3 + Thymine  (cytosol)
   Genes: CU928158_2_2650

6. Creatinine iminohydrolase, EC 3.5.4.21
   H2O + H+ + Creatinine => NH3 + N-Methylhydantoin  (cytosol)
   Genes: CU928158_2_2650

Genes: CU928158_2_2650, CU928158_2_10, CU928158_2_21, CU928158_2_2136, CU928158_2_2326, CU928158_2_2327, CU928158_2_591